Polyprenyl Metabolism in an organism or community that the file does not name
Subsystem of SRR9275370.asm1 (Gibbons-Lab/2021_microbiome_course_data), a genome-scale metabolic model of an organism or community that the file does not name. It holds 8 reactions and 3 genes.
The model file names no subsystems; reactions are grouped by the subsystem or pathway that their identifiers have in BiGG, VMH, KEGG or MetaCyc, so a group may be only a fragment of its pathway.

1. HMEDS
   2-C-methyl-D-erythritol 2,4-cyclodiphosphate + 2 Reduced ferredoxin → 2 Oxidized ferredoxin + H2O + Hmbpp c  (cytosol)
   Genes: k141_16_33

2. HMEDR
   2 H+ + Hmbpp c + Nicotinamide adenine dinucleotide - reduced → H2O + Isopentenyl diphosphate + Nicotinamide adenine dinucleotide  (cytosol)
   Genes: k141_4_50

3. DCPDPS
   Farnesyl diphosphate + 7 Isopentenyl diphosphate → (E,E,E,E,E,E,E,Z,Z) Decaprenyl diphosphate + 7 Diphosphate  (cytosol)

4. UDPDPS2
   (E,E,E,E,E,E,E,Z,Z) Decaprenyl diphosphate + Isopentenyl diphosphate + H+ → Diphosphate + Undecaprenyl diphosphate  (cytosol)
   Genes: k141_16_30

5. Decaprenyl synthase, EC 2.5.1.91
   Farnesyl diphosphate + 7 Isopentenyl diphosphate → All trans Decaprenyl diphosphate + 7 Diphosphate  (cytosol)
   Genes: k141_16_30

6. Undecaprenyl-diphosphate synthase
   All trans Decaprenyl diphosphate + Isopentenyl diphosphate + H+ → Diphosphate + Undecaprenyl diphosphate  (cytosol)
   Genes: k141_16_30

7. IPDPUDCT
   Geranylgeranyl diphosphate + 7 Isopentenyl diphosphate + H+ → 7 Diphosphate + Undecaprenyl diphosphate  (cytosol)
   Genes: k141_16_30

8. 2C-methyl-D-erythritol 2,4 cyclodiphosphate dehydratase
   2-C-methyl-D-erythritol 2,4-cyclodiphosphate + H+ → 1-hydroxy-2-methyl-2-(E)-butenyl 4-diphosphate + H2O  (cytosol)
   Genes: k141_16_33